A KEGG organism pathway
Organism: Aminobacter sp. Y103A (Prokaryotes > Bacteria > Alphaproteobacteria > Aminobacter) (part 3 of 3)
Projected from a reference pathway through KEGG orthologs, so not all of it need apply to this organism.

## Further reactions
- alpha-D-Glucose <=> beta-D-Glucose (R01602, EC 5.1.3.3). Catalysed by aldose 1-epimerase: Amn_15090, Amn_41990.
- beta-D-Glucose <=> D-Glucono-1,5-lactone. beta-D-Glucose + NAD+ <=> D-Glucono-1,5-lactone + NADH + H+ (R01520, EC 1.1.1.47). Catalysed by glucose 1-dehydrogenase: Amn_48260.
- beta-D-Glucose <=> D-Glucono-1,5-lactone. beta-D-Glucose + NADP+ <=> D-Glucono-1,5-lactone + NADPH + H+ (R01521, EC 1.1.1.47). Catalysed by glucose 1-dehydrogenase: Amn_48260.
- beta-D-Glucose <=> beta-D-Glucose 6-phosphate. ATP + beta-D-Glucose <=> ADP + beta-D-Glucose 6-phosphate (R01600, EC 2.7.1.2). Catalysed by glucokinase: Amn_01030.
- alpha-D-Glucose <=> alpha-D-Glucose 6-phosphate. ATP + alpha-D-Glucose <=> ADP + alpha-D-Glucose 6-phosphate (R01786, EC 2.7.1.2). Catalysed by glucokinase: Amn_01030.
- D-Glucose 1-phosphate <=> alpha-D-Glucose 6-phosphate (R00959, EC 5.4.2.2). Catalysed by phosphoglucomutase: Amn_17040; phosphomannomutase / phosphoglucomutase: Amn_17130.
- Butanoyl-CoA <=> Crotonoyl-CoA. Butanoyl-CoA + FAD <=> FADH2 + Crotonoyl-CoA (R01175, EC 1.3.8.1). Catalysed by butyryl-CoA dehydrogenase: Amn_pb02470.
- myo-Inositol <=> 2,4,6/3,5-Pentahydroxycyclohexanone. myo-Inositol + NAD+ <=> 2,4,6/3,5-Pentahydroxycyclohexanone + NADH + H+ (R01183, EC 1.1.1.18). Catalysed by myo-inositol 2-dehydrogenase / D-chiro-inositol 1-dehydrogenase: Amn_41900.
- 2,4,6/3,5-Pentahydroxycyclohexanone <=> 3D-3,5/4-Trihydroxycyclohexane-1,2-dione. 2,4,6/3,5-Pentahydroxycyclohexanone <=> 3D-3,5/4-Trihydroxycyclohexane-1,2-dione + H2O (R02782, EC 4.2.1.44). Catalysed by inosose dehydratase: Amn_41870.
- 3D-3,5/4-Trihydroxycyclohexane-1,2-dione <=> 5-Deoxy-D-glucuronate. 3D-3,5/4-Trihydroxycyclohexane-1,2-dione + H2O <=> 5-Deoxy-D-glucuronate (R08603, EC 3.7.1.22). Catalysed by 3D-(3,5/4)-trihydroxycyclohexane-1,2-dione acylhydrolase (decyclizing): Amn_41880.
- 5-Deoxy-D-glucuronate <=> 2-Deoxy-5-keto-D-gluconic acid (R08503, EC 5.3.1.30). Catalysed by 5-deoxy-glucuronate isomerase: Amn_41850.
- 2-Deoxy-5-keto-D-gluconic acid <=> 2-Deoxy-5-keto-D-gluconic acid 6-phosphate. 2-Deoxy-5-keto-D-gluconic acid + ATP <=> 2-Deoxy-5-keto-D-gluconic acid 6-phosphate + ADP (R05661, EC 2.7.1.92). Catalysed by 5-dehydro-2-deoxygluconokinase: Amn_41890.
- Benzoyl phosphate <=> Benzoate. Benzoyl phosphate + H2O <=> Benzoate + Orthophosphate (R01421, EC 3.6.1.7). Catalysed by acylphosphatase: Amn_06250.
- Pyridoxamine <=> Pyridoxal. Pyridoxamine + H2O + Oxygen <=> Pyridoxal + Ammonia + Hydrogen peroxide (R01710, EC 1.4.3.5). Catalysed by pyridoxamine 5'-phosphate oxidase: Amn_15910.
- Pyridoxine <=> Pyridoxal. Pyridoxine + Oxygen <=> Pyridoxal + Hydrogen peroxide (R01711, EC 1.4.3.5). Catalysed by pyridoxamine 5'-phosphate oxidase: Amn_15910.
- L-Homoserine <=> O-Phospho-L-homoserine. ATP + L-Homoserine <=> ADP + O-Phospho-L-homoserine (R01771, EC 2.7.1.39). Catalysed by homoserine kinase type II: Amn_16260.
- O-Phospho-L-homoserine <=> L-Threonine. O-Phospho-L-homoserine + H2O <=> L-Threonine + Orthophosphate (R01466, EC 4.2.3.1). Catalysed by threonine synthase: Amn_16340, Amn_pb02180.
- L-Threonine <=> Glycine. L-Threonine <=> Glycine + Acetaldehyde (R00751, EC 4.1.2.48). Catalysed by threonine aldolase: Amn_11790, Amn_43170.
- L-Homoserine <=> L-Aspartate 4-semialdehyde. L-Homoserine + NAD+ <=> L-Aspartate 4-semialdehyde + NADH + H+ (R01773, EC 1.1.1.3). Catalysed by homoserine dehydrogenase: Amn_30270.
- L-Homoserine <=> L-Aspartate 4-semialdehyde. L-Homoserine + NADP+ <=> L-Aspartate 4-semialdehyde + NADPH + H+ (R01775, EC 1.1.1.3). Catalysed by homoserine dehydrogenase: Amn_30270.
- L-Homoserine <=> O-Succinyl-L-homoserine. Succinyl-CoA + L-Homoserine <=> CoA + O-Succinyl-L-homoserine (R01777, EC 2.3.1.46). Catalysed by homoserine O-acetyltransferase/O-succinyltransferase: Amn_30380, Amn_pa00780; homoserine O-succinyltransferase/O-acetyltransferase: Amn_46260.
- 3-[(3aS,4S,7aS)-7a-Methyl-1,5-dioxo-octahydro-1H-inden-4-yl]propanoate <=> 3-[(3aS,4S,7aS)-7a-Methyl-1,5-dioxo-octahydro-1H-inden-4-yl]propanoyl-CoA. ATP + 3-[(3aS,4S,7aS)-7a-Methyl-1,5-dioxo-octahydro-1H-inden-4-yl]propanoate + CoA <=> AMP + Diphosphate + 3-[(3aS,4S,7aS)-7a-Methyl-1,5-dioxo-octahydro-1H-inden-4-yl]propanoyl-CoA (R10769, EC 6.2.1.41). Catalysed by HIP---CoA ligase: Amn_27730, Amn_48420.
- 3-[(3aS,4S,7aS)-7a-Methyl-1,5-dioxo-octahydro-1H-inden-4-yl]propanoyl-CoA <=> 3-[(3aS,4S,5R,7aS)-5-Hydroxy-7a-methyl-1-oxooctahydro-1H-inden-4-yl]propanoyl-CoA (R13475, EC 1.1.-.-). Catalysed by hydroxylacyl dehydrogenase: Amn_28130.
- L-Rhamnose <=> L-Rhamnulose (R02437, EC 5.3.1.14). Catalysed by L-rhamnose isomerase / sugar isomerase: Amn_pa00170.
- 2,4-Diketo-3-deoxy-L-fuconate <=> (S)-Lactate. 2,4-Diketo-3-deoxy-L-fuconate + H2O <=> (S)-Lactate + Pyruvate (R10691, EC 3.7.1.26). Catalysed by 2,4-didehydro-3-deoxy-L-rhamnonate hydrolase: Amn_53240.
- Trimethylamine N-oxide <=> Dimethylamine. Trimethylamine N-oxide <=> Dimethylamine + Formaldehyde (R02512, EC 4.1.2.32). Catalysed by trimethylamine-oxide aldolase: Amn_09790.
- 4-Hydroxyphenylacetate <=> 3,4-Dihydroxyphenylacetate. 4-Hydroxyphenylacetate + Oxygen + NADH + H+ <=> 3,4-Dihydroxyphenylacetate + NAD+ + H2O (R02698, EC 1.14.14.9). Catalysed by 4-hydroxyphenylacetate 3-monooxygenase: Amn_pa03670.
- N-Succinyl-LL-2,6-diaminoheptanedioate <=> LL-2,6-Diaminoheptanedioate. N-Succinyl-LL-2,6-diaminoheptanedioate + H2O <=> Succinate + LL-2,6-Diaminoheptanedioate (R02734, EC 3.5.1.18). Catalysed by succinyl-diaminopimelate desuccinylase: Amn_07820, Amn_33730.
- LL-2,6-Diaminoheptanedioate <=> meso-2,6-Diaminoheptanedioate (R02735, EC 5.1.1.7). Catalysed by diaminopimelate epimerase: Amn_52740.
- meso-2,6-Diaminoheptanedioate <=> L-Lysine. meso-2,6-Diaminoheptanedioate <=> L-Lysine + CO2 (R00451, EC 4.1.1.20). Catalysed by diaminopimelate decarboxylase: Amn_46080.
- Vanillate <=> 3,4-Dihydroxybenzoate. Vanillate + Oxygen + NADH + H+ <=> 3,4-Dihydroxybenzoate + NAD+ + H2O + Formaldehyde (R05274, EC 1.14.13.82). Catalysed by vanillate monooxygenase ferredoxin subunit: Amn_23410.
- 5-Carboxyvanillic acid <=> 4-[2-(5-Carboxy-2-hydroxy-3-methoxyphenyl)-2-oxoethylidene]-2-hydroxy-2-pentenedioate. 4-[2-(5-Carboxy-2-hydroxy-3-methoxyphenyl)-2-oxoethylidene]-2-hydroxy-2-pentenedioate + H2O <=> 5-Carboxyvanillic acid + 4-Methylene-2-oxoglutarate (R09277). Catalysed by OH-DDVA meta-cleavage compound hydrolase: Amn_pa01630.
- L-Fuculose 1-phosphate <=> (S)-Lactaldehyde + Glycerone phosphate. L-Fuculose 1-phosphate <=> Glycerone phosphate + (S)-Lactaldehyde (R02262, EC 4.1.2.17). Catalysed by L-fuculose-phosphate aldolase: Amn_51220, Amn_pa00190.
- 2-Carboxy-2,5-dihydro-5-oxofuran-2-acetate <=> 2-Oxo-2,3-dihydrofuran-5-acetate. 2-Carboxy-2,5-dihydro-5-oxofuran-2-acetate <=> 2-Oxo-2,3-dihydrofuran-5-acetate + CO2 (R03470, EC 4.1.1.44). Catalysed by 4-carboxymuconolactone decarboxylase: Amn_50810.
- 3-Hydroxy-3-(4-methylpent-3-en-1-yl)glutaryl-CoA <=> 7-Methyl-3-oxo-6-octenoyl-CoA. 3-Hydroxy-3-(4-methylpent-3-en-1-yl)glutaryl-CoA <=> 7-Methyl-3-oxo-6-octenoyl-CoA + Acetate (R08090, EC 4.1.3.4). Catalysed by hydroxymethylglutaryl-CoA lyase: Amn_pb00540.
- (2E)-5-Methylhexa-2,4-dienoyl-CoA <=> 3-Hydroxy-5-methylhex-4-enoyl-CoA. (2E)-5-Methylhexa-2,4-dienoyl-CoA + H2O <=> 3-Hydroxy-5-methylhex-4-enoyl-CoA (R08093, EC 4.2.1.17). Catalysed by enoyl-CoA hydratase: Amn_07290; 3-hydroxyacyl-CoA dehydrogenase / enoyl-CoA hydratase / 3-hydroxybutyryl-CoA epimerase: Amn_09080.
- 3-Hydroxy-5-methylhex-4-enoyl-CoA <=> 5-Methyl-3-oxo-4-hexenoyl-CoA. 3-Hydroxy-5-methylhex-4-enoyl-CoA + NAD+ <=> 5-Methyl-3-oxo-4-hexenoyl-CoA + NADH + H+ (R08094, EC 1.1.1.35). Catalysed by 3-hydroxyacyl-CoA dehydrogenase / enoyl-CoA hydratase / 3-hydroxybutyryl-CoA epimerase: Amn_09080.
- Chloranil <=> Tetrachlorohydroquinone. Tetrachlorohydroquinone + NAD+ <=> Chloranil + NADH + H+ (R11585, EC 1.1.1.404). Catalysed by tetrachlorobenzoquinone reductase: Amn_pa01550.
- 2-Aminoethylphosphonate <=> Phosphonoacetaldehyde. 2-Aminoethylphosphonate + Pyruvate <=> Phosphonoacetaldehyde + L-Alanine (R04152, EC 2.6.1.37). Catalysed by 2-aminoethylphosphonate-pyruvate transaminase: Amn_pa03300.
- O-Phospho-L-serine <=> 3-Phosphonooxypyruvate. O-Phospho-L-serine + 2-Oxoglutarate <=> 3-Phosphonooxypyruvate + L-Glutamate (R04173, EC 2.6.1.52). Catalysed by phosphoserine aminotransferase: Amn_49640.
- 2,3,4,5-Tetrahydrodipicolinate <=> (2S,4S)-4-Hydroxy-2,3,4,5-tetrahydrodipicolinate. 2,3,4,5-Tetrahydrodipicolinate + NAD+ + H2O <=> (2S,4S)-4-Hydroxy-2,3,4,5-tetrahydrodipicolinate + NADH + H+ (R04198, EC 1.17.1.8). Catalysed by 4-hydroxy-tetrahydrodipicolinate reductase: Amn_01010, Amn_29680.
- 2,3,4,5-Tetrahydrodipicolinate <=> (2S,4S)-4-Hydroxy-2,3,4,5-tetrahydrodipicolinate. 2,3,4,5-Tetrahydrodipicolinate + NADP+ + H2O <=> (2S,4S)-4-Hydroxy-2,3,4,5-tetrahydrodipicolinate + NADPH + H+ (R04199, EC 1.17.1.8). Catalysed by 4-hydroxy-tetrahydrodipicolinate reductase: Amn_01010, Amn_29680.
- 3-Chloro-cis,cis-muconate <=> Protoanemonin. 3-Chloro-cis,cis-muconate <=> Protoanemonin + Hydrochloric acid + CO2 (R05390, EC 5.5.1.1). Catalysed by muconate cycloisomerase: Amn_pa01230.
- Protoanemonin <=> cis-Acetylacrylate. Protoanemonin + H2O <=> cis-Acetylacrylate (R05510, EC 3.1.1.45). Catalysed by carboxymethylenebutenolidase: Amn_34070, Amn_35990.
- 2,3,4,5-Tetrahydrodipicolinate <=> N-Succinyl-2-L-amino-6-oxoheptanedioate. Succinyl-CoA + 2,3,4,5-Tetrahydrodipicolinate + H2O <=> CoA + N-Succinyl-2-L-amino-6-oxoheptanedioate (R04365, EC 2.3.1.117). Catalysed by 2,3,4,5-tetrahydropyridine-2,6-dicarboxylate N-succinyltransferase: Amn_07880.
- N-Succinyl-LL-2,6-diaminoheptanedioate <=> N-Succinyl-2-L-amino-6-oxoheptanedioate. N-Succinyl-LL-2,6-diaminoheptanedioate + 2-Oxoglutarate <=> N-Succinyl-2-L-amino-6-oxoheptanedioate + L-Glutamate (R04475, EC 2.6.1.17). Catalysed by acetylornithine/N-succinyldiaminopimelate aminotransferase: Amn_09240.
- cis-4-Carboxymethylenebut-2-en-4-olide <=> 2-Maleylacetate. cis-4-Carboxymethylenebut-2-en-4-olide + H2O <=> 2-Maleylacetate (R03893, EC 3.1.1.45). Catalysed by carboxymethylenebutenolidase: Amn_34070, Amn_35990.
- 3-Sulfocatechol <=> 2-Hydroxymuconate. 3-Sulfocatechol + Oxygen + H2O <=> 2-Hydroxymuconate + Sulfite (R07795, EC 1.13.11.2). Catalysed by catechol 2,3-dioxygenase: Amn_32830.
- 1,2-Dichloroethane <=> 2-Chloroethanol. 1,2-Dichloroethane + H2O <=> 2-Chloroethanol + Hydrochloric acid (R05284, EC 3.8.1.5). Catalysed by haloalkane dehalogenase: Amn_52310.
- Chloroacetaldehyde <=> Chloroacetic acid. Chloroacetaldehyde + NAD+ + H2O <=> Chloroacetic acid + NADH + H+ (R05286, EC 1.2.1.3). Catalysed by aldehyde dehydrogenase (NAD+): Amn_03370, Amn_08120, Amn_23220, Amn_44640.
- Chloroacetic acid <=> Glycolate. Chloroacetic acid + H2O <=> Glycolate + Hydrochloric acid (R05287, EC 3.8.1.2). Catalysed by 2-haloacid dehalogenase: Amn_16430, Amn_17300.
- 4-Methylmuconolactone <=> 3-Methyl-cis,cis-hexadienedioate (R05300, EC 5.5.1.1). Catalysed by muconate cycloisomerase: Amn_pa01230.
- trans-1,3-Dichloropropene <=> trans-3-Chloro-2-propene-1-ol. trans-1,3-Dichloropropene + H2O <=> trans-3-Chloro-2-propene-1-ol + Hydrochloric acid (R05367, EC 3.8.1.5). Catalysed by haloalkane dehalogenase: Amn_52310.
- trans-3-Chloro-2-propene-1-ol <=> trans-3-Chloroallyl aldehyde. trans-3-Chloro-2-propene-1-ol + NAD+ <=> trans-3-Chloroallyl aldehyde + NADH + H+ (R05233, EC 1.1.1.1). Catalysed by alcohol dehydrogenase: Amn_07630; S-(hydroxymethyl)glutathione dehydrogenase / alcohol dehydrogenase: Amn_29960, Amn_46790; alcohol dehydrogenase, propanol-preferring: Amn_32110.
- trans-3-Chloroallyl aldehyde <=> trans-3-Chloroacrylic acid. trans-3-Chloroallyl aldehyde + H2O <=> trans-3-Chloroacrylic acid + 2 H+ (R05237, EC 1.2.1.3). Catalysed by aldehyde dehydrogenase (NAD+): Amn_03370, Amn_08120, Amn_23220, Amn_44640.
- cis-1,3-Dichloropropene <=> cis-3-Chloro-2-propene-1-ol. cis-1,3-Dichloropropene + H2O <=> cis-3-Chloro-2-propene-1-ol + Hydrochloric acid (R05368, EC 3.8.1.5). Catalysed by haloalkane dehalogenase: Amn_52310.
- cis-3-Chloro-2-propene-1-ol <=> cis-3-Chloroallyl aldehyde. cis-3-Chloro-2-propene-1-ol + NAD+ <=> cis-3-Chloroallyl aldehyde + NADH + H+ (R05234, EC 1.1.1.1). Catalysed by alcohol dehydrogenase: Amn_07630; S-(hydroxymethyl)glutathione dehydrogenase / alcohol dehydrogenase: Amn_29960, Amn_46790; alcohol dehydrogenase, propanol-preferring: Amn_32110.
- cis-3-Chloroallyl aldehyde <=> cis-3-Chloroacrylic acid. cis-3-Chloroallyl aldehyde + H2O <=> cis-3-Chloroacrylic acid + 2 H+ (R05238, EC 1.2.1.3). Catalysed by aldehyde dehydrogenase (NAD+): Amn_03370, Amn_08120, Amn_23220, Amn_44640.
- 1,3,4,6-Tetrachloro-1,4-cyclohexadiene <=> 2,4,5-Trichloro-2,5-cyclohexadiene-1-ol. 1,3,4,6-Tetrachloro-1,4-cyclohexadiene + H2O <=> 2,4,5-Trichloro-2,5-cyclohexadiene-1-ol + Hydrochloric acid (R05369, EC 3.8.1.5). Catalysed by haloalkane dehalogenase: Amn_52310.
- 2,4,5-Trichloro-2,5-cyclohexadiene-1-ol <=> 2,5-Dichloro-2,5-cyclohexadiene-1,4-diol. 2,4,5-Trichloro-2,5-cyclohexadiene-1-ol + H2O <=> 2,5-Dichloro-2,5-cyclohexadiene-1,4-diol + Hydrochloric acid (R05370, EC 3.8.1.5). Catalysed by haloalkane dehalogenase: Amn_52310.
- 3-Vinylcatechol <=> 2-Hydroxy-6-oxoocta-2,4,7-trienoate. 3-Vinylcatechol + Oxygen <=> 2-Hydroxy-6-oxoocta-2,4,7-trienoate (R05404, EC 1.13.11.2). Catalysed by catechol 2,3-dioxygenase: Amn_32830.
- Phenylacetaldehyde <=> Phenylacetic acid. Phenylacetaldehyde + NAD+ + H2O <=> Phenylacetic acid + NADH + H+ (R02536, EC 1.2.1.39). Catalysed by phenylacetaldehyde dehydrogenase: Amn_37870.
- 3-(3-Hydroxyphenyl)propanoic acid <=> 3-(2,3-Dihydroxyphenyl)propanoate. 3-(3-Hydroxyphenyl)propanoic acid + Oxygen + NADH + H+ <=> 3-(2,3-Dihydroxyphenyl)propanoate + H2O + NAD+ (R06786, EC 1.14.13.127). Catalysed by 3-(3-hydroxy-phenyl)propionate hydroxylase: Amn_pb00630.
- Phenylpropanoate <=> cis-3-(Carboxy-ethyl)-3,5-cyclo-hexadiene-1,2-diol. Phenylpropanoate + Oxygen + NADH + H+ <=> cis-3-(Carboxy-ethyl)-3,5-cyclo-hexadiene-1,2-diol + NAD+ (R06782, EC 1.14.12.19). Catalysed by 3-phenylpropionate/trans-cinnamate dioxygenase ferredoxin reductase component: Amn_03040, Amn_08520, Amn_41980; 3-phenylpropionate/trans-cinnamate dioxygenase ferredoxin component: Amn_41970.
- 4-Chlorocatechol <=> 5-Chloro-2-hydroxymuconic semialdehyde. 4-Chlorocatechol + Oxygen <=> 5-Chloro-2-hydroxymuconic semialdehyde (R05406, EC 1.13.11.2). Catalysed by catechol 2,3-dioxygenase: Amn_32830.
- Lactoyl-CoA <=> (S)-Lactate. Lactoyl-CoA + Acetate <=> (S)-Lactate + Acetyl-CoA (R05508, EC 2.8.3.1). Catalysed by propionate CoA-transferase: Amn_43460.
- cis-2-Chloro-4-carboxymethylenebut-2-en-1,4-olide <=> 2-Chloromaleylacetate. cis-2-Chloro-4-carboxymethylenebut-2-en-1,4-olide + H2O <=> 2-Chloromaleylacetate (R05511, EC 3.1.1.45). Catalysed by carboxymethylenebutenolidase: Amn_34070, Amn_35990.
- trans-4-Carboxymethylenebut-2-en-4-olide <=> 2-Maleylacetate. trans-4-Carboxymethylenebut-2-en-4-olide + H2O <=> 2-Maleylacetate (R06838, EC 3.1.1.45). Catalysed by carboxymethylenebutenolidase: Amn_34070, Amn_35990.
- Trimethylamine N-oxide <=> Trimethylamine. Trimethylamine + NADPH + H+ + Oxygen <=> Trimethylamine N-oxide + NADP+ + H2O (R05623, EC 1.14.13.148). Catalysed by trimethylamine monooxygenase: Amn_09760.
- Ferulate <=> Feruloyl-CoA. Ferulate + CoA + ATP <=> Feruloyl-CoA + Products of ATP breakdown (R05744, EC 6.2.1.34). Catalysed by trans-feruloyl-CoA synthase: Amn_pa04570.
- 2,5-Dichloro-carboxymethylenebut-2-en-4-olide <=> 2,5-Dichloro-4-oxohex-2-enedioate. 2,5-Dichloro-carboxymethylenebut-2-en-4-olide + H2O <=> 2,5-Dichloro-4-oxohex-2-enedioate (R06835, EC 3.1.1.45). Catalysed by carboxymethylenebutenolidase: Amn_34070, Amn_35990.
- 1-Hydroxymethylnaphthalene <=> 1-Naphthaldehyde. 1-Hydroxymethylnaphthalene + NAD+ <=> 1-Naphthaldehyde + NADH + H+ (R06917, EC 1.1.1.1). Catalysed by alcohol dehydrogenase: Amn_07630; S-(hydroxymethyl)glutathione dehydrogenase / alcohol dehydrogenase: Amn_29960, Amn_46790; alcohol dehydrogenase, propanol-preferring: Amn_32110.
- (2-Naphthyl)methanol <=> 2-Naphthaldehyde. (2-Naphthyl)methanol + NAD+ <=> 2-Naphthaldehyde + NADH + H+ (R06927, EC 1.1.1.1). Catalysed by alcohol dehydrogenase: Amn_07630; S-(hydroxymethyl)glutathione dehydrogenase / alcohol dehydrogenase: Amn_29960, Amn_46790; alcohol dehydrogenase, propanol-preferring: Amn_32110.
- Phenylacetonitrile <=> 2-Phenylacetamide. Phenylacetonitrile + H2O <=> 2-Phenylacetamide (R07854, EC 4.2.1.84). Catalysed by nitrile hydratase subunit alpha: Amn_35590, Amn_pd00440; nitrile hydratase subunit beta: Amn_35580, Amn_pd00430.
- 2-Phenylacetamide <=> Phenylacetic acid. 2-Phenylacetamide + H2O <=> Phenylacetic acid + Ammonia (R02540, EC 3.5.1.4). Catalysed by amidase: Amn_04080, Amn_05820, Amn_42700.
- beta-1,2,3,4,5,6-Hexachlorocyclohexane <=> beta-2,3,4,5,6-Pentachlorocyclohexanol. beta-1,2,3,4,5,6-Hexachlorocyclohexane + H2O <=> beta-2,3,4,5,6-Pentachlorocyclohexanol + Hydrochloric acid (R07669, EC 3.8.1.5). Catalysed by haloalkane dehalogenase: Amn_52310.
- beta-2,3,4,5,6-Pentachlorocyclohexanol <=> beta-2,3,5,6-Tetrachloro-1,4-cyclohexanediol. beta-2,3,4,5,6-Pentachlorocyclohexanol + H2O <=> beta-2,3,5,6-Tetrachloro-1,4-cyclohexanediol + Hydrochloric acid (R07670, EC 3.8.1.5). Catalysed by haloalkane dehalogenase: Amn_52310.
- Bromoxynil <=> 3,5-Dibromo-4-hydroxybenzamide. Bromoxynil + H2O <=> 3,5-Dibromo-4-hydroxybenzamide (R07780, EC 4.2.1.84). Catalysed by nitrile hydratase subunit alpha: Amn_35590, Amn_pd00440; nitrile hydratase subunit beta: Amn_35580, Amn_pd00430.
- Benzonitrile <=> Benzamide. Benzonitrile + H2O <=> Benzamide (R05596, EC 4.2.1.84). Catalysed by nitrile hydratase subunit alpha: Amn_35590, Amn_pd00440; nitrile hydratase subunit beta: Amn_35580, Amn_pd00430.
- Benzamide <=> Benzoate. Benzamide + H2O <=> Benzoate + Ammonia (R05590, EC 3.5.1.4). Catalysed by amidase: Amn_04080, Amn_05820, Amn_42700.
- Trinitrotoluene <=> 4-Hydroxylamino-2,6-dinitrotoluene. Trinitrotoluene + 2 NADPH + 2 H+ <=> 4-Hydroxylamino-2,6-dinitrotoluene + 2 NADP+ + H2O (R08014, EC 1.-.-.-). Catalysed by N-ethylmaleimide reductase: Amn_pb00370.
- Trinitrotoluene <=> 4-Hydroxylamino-2,6-dinitrotoluene. Trinitrotoluene + 2 NADH + 2 H+ <=> 4-Hydroxylamino-2,6-dinitrotoluene + 2 NAD+ + H2O (R08017, EC 1.-.-.-). Catalysed by N-ethylmaleimide reductase: Amn_pb00370.
- Trinitrotoluene <=> 2-Hydroxylamino-4,6-dinitrotoluene. Trinitrotoluene + 2 NADH + 2 H+ <=> 2-Hydroxylamino-4,6-dinitrotoluene + 2 NAD+ + H2O (R08042, EC 1.-.-.-). Catalysed by N-ethylmaleimide reductase: Amn_pb00370.
- 5-Fluoromuconolactone <=> 2-Maleylacetate. 5-Fluoromuconolactone + H2O <=> 2-Maleylacetate + Hydrofluoric acid (R08120, EC 3.1.1.45). Catalysed by carboxymethylenebutenolidase: Amn_34070, Amn_35990.
- 3-Fluoro-cis,cis-muconate <=> 4-Fluoromuconolactone (R08116, EC 5.5.1.1). Catalysed by muconate cycloisomerase: Amn_pa01230.
- 4-Fluoromuconolactone <=> 2-Maleylacetate. 4-Fluoromuconolactone + H2O <=> 2-Maleylacetate + Hydrofluoric acid (R08121, EC 3.1.1.45). Catalysed by carboxymethylenebutenolidase: Amn_34070, Amn_35990.
- L-Fucono-1,5-lactone <=> L-Fuconate. L-Fucono-1,5-lactone + H2O <=> L-Fuconate (R10689, EC 3.1.1.120). Catalysed by L-fucono-1,5-lactonase: Amn_53200.
- L-Fuconate <=> 2-Dehydro-3-deoxy-L-fuconate. L-Fuconate <=> 2-Dehydro-3-deoxy-L-fuconate + H2O (R03688, EC 4.2.1.68). Catalysed by L-fuconate dehydratase: Amn_53250.
- 2-Dehydro-3-deoxy-L-fuconate <=> 2,4-Diketo-3-deoxy-L-fuconate. 2-Dehydro-3-deoxy-L-fuconate + NAD+ <=> 2,4-Diketo-3-deoxy-L-fuconate + NADH + H+ (R10690, EC 1.1.1.434). Catalysed by 2-dehydro-3-deoxy-L-fuconate 4-dehydrogenase: Amn_53190.
- 2,3,5-Trichlorodienelactone <=> 2,3,5-Trichloromaleylacetate. 2,3,5-Trichlorodienelactone + H2O <=> 2,3,5-Trichloromaleylacetate (R09136, EC 3.1.1.45). Catalysed by carboxymethylenebutenolidase: Amn_34070, Amn_35990.
- 3-Chloro-2-methyldienelactone <=> 3-Chloro-2-methylmaleylacetate. 3-Chloro-2-methyldienelactone + H2O <=> 3-Chloro-2-methylmaleylacetate (R09220, EC 3.1.1.45). Catalysed by carboxymethylenebutenolidase: Amn_34070, Amn_35990.
- 2-Chloro-5-methyl-cis-dienelactone <=> 2-Chloro-5-methylmaleylacetate. 2-Chloro-5-methyl-cis-dienelactone + H2O <=> 2-Chloro-5-methylmaleylacetate (R09222, EC 3.1.1.45). Catalysed by carboxymethylenebutenolidase: Amn_34070, Amn_35990.
- 3-O-Methylgallate <=> 2-Pyrone-4,6-dicarboxylate. 3-O-Methylgallate + Oxygen <=> 2-Pyrone-4,6-dicarboxylate + Methanol (R04280, EC 1.13.11.8). Catalysed by protocatechuate 4,5-dioxygenase, beta chain: Amn_pa01620.
- Gallate <=> (1E)-4-Oxobut-1-ene-1,2,4-tricarboxylate. Gallate + Oxygen <=> (1E)-4-Oxobut-1-ene-1,2,4-tricarboxylate (R09565, EC 1.13.11.8). Catalysed by protocatechuate 4,5-dioxygenase, beta chain: Amn_pa01620.
- 3-O-Methylgallate <=> 4-Carboxy-2-hydroxy-6-methoxy-6-oxohexa-2,4-dienoate. 3-O-Methylgallate + Oxygen <=> 4-Carboxy-2-hydroxy-6-methoxy-6-oxohexa-2,4-dienoate (R09272, EC 1.13.11.8). Catalysed by protocatechuate 4,5-dioxygenase, beta chain: Amn_pa01620.
- 1D-chiro-Inositol <=> 1-Keto-D-chiro-inositol. 1D-chiro-Inositol + NAD+ <=> 1-Keto-D-chiro-inositol + NADH + H+ (R09951, EC 1.1.1.369). Catalysed by myo-inositol 2-dehydrogenase / D-chiro-inositol 1-dehydrogenase: Amn_41900.
- 1-Keto-D-chiro-inositol <=> 2,4,6/3,5-Pentahydroxycyclohexanone (R09952, EC 5.3.99.11). Catalysed by 2-keto-myo-inositol isomerase: Amn_12160, Amn_41940.
- Methanesulfonic acid <=> Sulfite. Methanesulfonic acid + Reduced FMN + Oxygen <=> FMN + Sulfite + H2O + Formaldehyde (R10206, EC 1.14.14.34, 1.14.14.5). Catalysed by FMN reductase: Amn_14830, Amn_48830; alkanesulfonate monooxygenase: Amn_35270.
- 2-Furoyl-CoA <=> S-(5-Hydroxy-2-furoyl)-CoA. 2-Furoyl-CoA + Acceptor + H2O <=> S-(5-Hydroxy-2-furoyl)-CoA + Reduced acceptor (R02987, EC 1.3.99.8). Catalysed by 2-furoyl-CoA dehydrogenase 2Fe-2S iron sulfur subunit: Amn_pb01240.
- D-Glucosaminate-6-phosphate <=> 2-Dehydro-3-deoxy-6-phospho-D-gluconate. D-Glucosaminate-6-phosphate <=> 2-Dehydro-3-deoxy-6-phospho-D-gluconate + Ammonia (R10408, EC 4.3.1.29). Catalysed by D-glucosaminate-6-phosphate ammonia-lyase: Amn_pa00700.
- beta-L-Fucopyranose <=> L-Fucono-1,5-lactone. beta-L-Fucopyranose + NADP+ <=> L-Fucono-1,5-lactone + NADPH + H+ (R13105, EC 1.1.1.435). Catalysed by L-fucose dehydrogenase: Amn_53260.
- (3aS,4S,5R,7aS)-5-Hydroxy-7a-methyl-1-oxooctahydro-1H-indene-4-carboxyl-CoA <=> (7aS)-7a-Methyl-1,5-dioxo-2,3,5,6,7,7a-hexahydro-1H-indene-4-carboxyl-CoA (R13480). Catalysed by hydroxylacyl dehydrogenase: Amn_28130; acyl-CoA dehydrogenase: Amn_28110.
- (3R)-2-(2-carboxyethyl)-3-methyl-6-oxocyclohex-1-ene-1-carboxyl-CoA <=> 9-Carboxy-6-methyl-3,7-dioxononanoyl-CoA. (3R)-2-(2-carboxyethyl)-3-methyl-6-oxocyclohex-1-ene-1-carboxyl-CoA + H2O <=> 9-Carboxy-6-methyl-3,7-dioxononanoyl-CoA (R13482, EC 4.1.-.-). Catalysed by COCHEA-CoA hydrolase alpha subunit: Amn_27930; COCHEA-CoA hydrolase beta subunit: Amn_27940.
- 4-Nitrobenzoate <=> 4-Hydroxylaminobenzoate. 4-Nitrobenzoate + 2 NADPH + 2 H+ <=> 4-Hydroxylaminobenzoate + 2 NADP+ + H2O (R13557, EC 1.7.1.-). Catalysed by 4-nitrobenzoate reductase: Amn_34560.

## Other genes on the map
- Amn_16950: transporter [K02431; EC 5.1.3.29]
- Amn_53170: ribose ABC transporter [K02431; EC 5.1.3.29]
- Amn_01760: (2Fe-2S)-binding protein [K04755]
- Amn_08530: (2Fe-2S) ferredoxin [K04755]
- Amn_25820: (2Fe-2S) ferredoxin [K04755]
- Amn_28070: 5OH-HIP-CoA dehydrogenase [K28221; EC 1.3.99.-]
- Amn_27720: 3-hydroxyl acyl-CoA dehydrogenase [K28225; EC 1.1.-.-]
- Amn_28120: HIEC-CoA hydrolase [K28227; EC 4.1.-.-]
- Amn_27680: acyl-CoA dehydrogenase [K28230; EC 1.3.99.-]
- Amn_27670: enoyl-CoA hydratase [K28232; EC 4.2.1.-]

This pathway is Microbial metabolism in diverse environments - Aminobacter sp. Y103A.
KEGG pathway amis01120

## Modules complete in this genome
- Ectoine biosynthesis, aspartate => ectoine (M00033)
- Pentose phosphate pathway (Pentose phosphate cycle) (M00004)
- Pentose phosphate pathway, oxidative phase, glucose-6P => ribulose-5P (M00006)
- Pentose phosphate pathway, non-oxidative phase, fructose-6P => ribose-5P (M00007)
- Entner-Doudoroff pathway, glucose-6P => glyceraldehyde-3P + pyruvate (M00008)
- Assimilatory nitrate reduction, nitrate => ammonia (M00531)
- Phosphate acetyltransferase-acetate kinase pathway, acetyl-CoA => acetate (M00579)
- CAM (Crassulacean acid metabolism), dark (M00168)
- CAM (Crassulacean acid metabolism), light (M00169)
- Nitrogen fixation, nitrogen => ammonia (M00175)

## Related pathways
- Glycolysis / Gluconeogenesis; Citrate cycle (TCA cycle); Pentose phosphate pathway; Fructose and mannose metabolism; Ascorbate and aldarate metabolism; Purine metabolism; Glycine, serine and threonine metabolism; Lysine biosynthesis; Lysine degradation; Tyrosine metabolism; Phenylalanine metabolism; Chlorocyclohexane and chlorobenzene degradation; Benzoate degradation; Fluorobenzoate degradation; Phosphonate and phosphinate metabolism; Inositol phosphate metabolism; Pyruvate metabolism; Xylene degradation; Toluene degradation; Chloroalkane and chloroalkene degradation; Naphthalene degradation; Aminobenzoate degradation; Glyoxylate and dicarboxylate metabolism; Nitrotoluene degradation; Styrene degradation; Methane metabolism; Carbon fixation by Calvin cycle; Other carbon fixation pathways; Vitamin B6 metabolism; Nicotinate and nicotinamide metabolism; Pinene, camphor and geraniol degradation; Nitrogen metabolism; Sulfur metabolism; Caprolactam degradation
